# Cardiolipin Biosynthesis CL(i-14:0/i-16:0/a-15:0/i-14:0)[rac] (PW603637)

Organism: Bos taurus
Category: Metabolic
Propagated by homology from PW464068

## Summary
Cardiolipin (CL) is an important component of the inner mitochondrial membrane where it constitutes about 20% of the total lipid composition. It is essential for the optimal function of numerous enzymes that are involved in mitochondrial energy metabolism (Wikipedia). Cardiolipin biosynthesis occurs mainly in the mitochondria, but there also exists an alternative synthesis route for CDP-diacylglycerol that takes place in the endoplasmic reticulum. This second route may supplement this pathway. All membrane-localized enzymes are coloured dark green in the image. First, dihydroxyacetone phosphate (or glycerone phosphate) from glycolysis is used by the cytosolic enzyme glycerol-3-phosphate dehydrogenase [NAD(+)] to synthesize sn-glycerol 3-phosphate. Second, the mitochondrial outer membrane enzyme glycerol-3-phosphate acyltransferase esterifies an acyl-group to the sn-1 position of sn-glycerol 3-phosphate to form 1-acyl-sn-glycerol 3-phosphate (lysophosphatidic acid or LPA). Third, the enzyme 1-acyl-sn-glycerol-3-phosphate acyltransferase converts LPA into phosphatidic acid (PA or 1,2-diacyl-sn-glycerol 3-phosphate) by esterifying an acyl-group to the sn-2 position of the glycerol backbone. PA is then transferred to the inner mitochondrial membrane to continue cardiolipin synthesis. Fourth, magnesium-dependent phosphatidate cytidylyltransferase catalyzes the conversion of PA into CDP-diacylglycerol. Fifth, CDP-diacylglycerol--glycerol-3-phosphate 3-phosphatidyltransferase synthesizes phosphatidylglycerophosphate (PGP). Sixth, phosphatidylglycerophosphatase and protein-tyrosine phosphatase dephosphorylates PGP to form phosphatidylglycerol (PG). Last, cardiolipin synthase catalyzes the synthesis of cardiolipin by transferring a phosphatidyl group from a second CDP-diacylglycerol to PG. It requires a divalent metal cation cofactor.

## Proteins
Glycerol-3-phosphate dehydrogenase [NAD(+)], cytoplasmic (GPD1, Q5EA88); Glycerol-3-phosphate dehydrogenase [NAD(+)], cytoplasmic (GPD1, Q2HJE6); Phosphatidate cytidylyltransferase 2 (CDS2, A0JNC1); CDP-diacylglycerol--glycerol-3-phosphate 3-phosphatidyltransferase, mitochondrial (PGS1, Q2KJ28); Glycerol-3-phosphate acyltransferase; 1-Acyl-sn-glycerol-3-phosphate acyltransferase epsilon; Phosphatidylglycerophosphatase and protein-tyrosine phosphatase 1; Cardiolipin synthase

## Genes in the diagram
GPAM, AGPAT4, PTPMT1, CRLS1

## Metabolites
CDP-DG(a-15:0/i-14:0); CDP-DG(i-14:0/i-16:0); Coenzyme A; Cytidine monophosphate; Cytidine triphosphate; Dihydroxyacetone phosphate; Glycerol 3-phosphate; Hydrogen Ion; Isohexadecanoyl-CoA; Isotetradecanoyl-CoA; LysoPA(i-14:0/0:0); NAD; NADH; PA(i-14:0/i-16:0); PG(16:0/16:0); PGP(i-14:0/i-16:0); Phosphate; Pyrophosphate; Water

## Reactions among these elements
1. Dihydroxyacetone phosphate + NADH => Glycerol 3-phosphate + NAD; enzyme: Glycerol-3-phosphate dehydrogenase [NAD(+)], cytoplasmic (GPD1)
2. Isotetradecanoyl-CoA + Glycerol 3-phosphate => Coenzyme A + LysoPA(i-14:0/0:0); enzyme: Glycerol-3-phosphate acyltransferase
3. LysoPA(i-14:0/0:0) + Isohexadecanoyl-CoA => PA(i-14:0/i-16:0) + Coenzyme A; enzyme: 1-Acyl-sn-glycerol-3-phosphate acyltransferase epsilon
4. Cytidine triphosphate + PA(i-14:0/i-16:0) => Pyrophosphate + CDP-DG(i-14:0/i-16:0); enzyme: Phosphatidate cytidylyltransferase 2
5. CDP-DG(i-14:0/i-16:0) + Glycerol 3-phosphate => PGP(i-14:0/i-16:0) + Cytidine monophosphate; enzyme: CDP-diacylglycerol--glycerol-3-phosphate 3-phosphatidyltransferase, mitochondrial